Pathway: Metabolic pathways - Candidatus Symbiobacter mobilis (part 4 of 5)
KEGG pathway cbx01100
Organism: Candidatus Symbiobacter mobilis (Prokaryotes > Bacteria > Betaproteobacteria > Symbiobacter)
Genes are placed on KEGG's reference pathway by orthology. The organism may not use every step.

Isoleucine biosynthesis, pyruvate => 2-oxobutanoate (module M00535, partly present)
(3) 2-Methylmaleate <=> D-erythro-3-Methylmalate. 2-Methylmaleate + H2O <=> D-erythro-3-Methylmalate (R03898, EC 4.2.1.35). Catalysed by 3-isopropylmalate/(R)-2-methylmalate dehydratase large subunit: leuC; 3-isopropylmalate/(R)-2-methylmalate dehydratase small subunit: leuD.
(4) D-erythro-3-Methylmalate <=> 2-Oxobutanoate. 2-Oxobutanoate + CO2 + NADH + H+ <=> D-erythro-3-Methylmalate + NAD+ (R00994, EC 1.1.1.85). Catalysed by 3-isopropylmalate dehydrogenase: leuB.

UDP-L-FucNAc biosynthesis, UDP-GlcNAc => UDP-L-FucNAc (module M00923, partly present)
(1) UDP-N-acetyl-alpha-D-glucosamine <=> UDP-2-acetamido-2,6-dideoxy-beta-L-arabino-hexos-4-ulose. Reaction R09697. No gene is listed for this step.
(2) UDP-2-acetamido-2,6-dideoxy-beta-L-arabino-hexos-4-ulose <=> UDP-2-acetamido-2,6-dideoxy-beta-L-lyxo-4-hexulose (R12553, EC 1.1.1.367). Catalysed by UDP-2-acetamido-2,6-beta-L-arabino-hexul-4-ose reductase: Cenrod_0493.
(3) UDP-2-acetamido-2,6-dideoxy-beta-L-lyxo-4-hexulose <=> UDP-2-acetamido-2,6-dideoxy-beta-L-talose. UDP-2-acetamido-2,6-dideoxy-beta-L-lyxo-4-hexulose + NADPH + H+ <=> UDP-2-acetamido-2,6-dideoxy-beta-L-talose + NADP+ (R12552, EC 1.1.1.367). Catalysed by UDP-2-acetamido-2,6-beta-L-arabino-hexul-4-ose reductase: Cenrod_0493.
(4) UDP-2-acetamido-2,6-dideoxy-beta-L-talose <=> UDP-N-acetyl-beta-L-fucosamine (R10676, EC 5.1.3.28). Catalysed by UDP-N-acetyl-L-fucosamine synthase: wecB-1 (Cenrod_0486).

Thiamine biosynthesis, archaea, AIR (+ NAD+) => TMP/TPP (module M00896, partly present)
(1) Glycine + NAD+ <=> ADP-5-ethyl-4-methylthiazole-2-carboxylate. Reaction R12026. No gene is listed for this step.
(2) ADP-5-ethyl-4-methylthiazole-2-carboxylate <=> 2-(2-Carboxy-4-methylthiazol-5-yl)ethyl phosphate. Reaction R10711. No gene is listed for this step.
(3) New starting compound: Aminoimidazole ribotide <=> 4-Amino-2-methyl-5-(phosphooxymethyl)pyrimidine. Reaction R03472. No gene is listed for this step.
(4) 4-Amino-2-methyl-5-(phosphooxymethyl)pyrimidine <=> 4-Amino-5-hydroxymethyl-2-methylpyrimidine diphosphate. Reaction R04509 (thiD), as in step 3 of module M00899.
(5) 4-Amino-5-hydroxymethyl-2-methylpyrimidine diphosphate + 2-(2-Carboxy-4-methylthiazol-5-yl)ethyl phosphate <=> Thiamin monophosphate. 4-Amino-5-hydroxymethyl-2-methylpyrimidine diphosphate + 2-(2-Carboxy-4-methylthiazol-5-yl)ethyl phosphate <=> Thiamin monophosphate + Diphosphate + CO2 (R10712, EC 2.5.1.3). Catalysed by thiamine-phosphate pyrophosphorylase: thiE.
(6) Thiamin monophosphate <=> Thiamin diphosphate. ATP + Thiamin monophosphate <=> ADP + Thiamin diphosphate (R00617, EC 2.7.4.16). Catalysed by thiamine-monophosphate kinase: thiL (Cenrod_0305).

Serine biosynthesis, glycerate-3P => serine (module M00020, partly present)
(1) 3-Phospho-D-glycerate <=> 3-Phosphonooxypyruvate. Reaction R01513. No gene is listed for this step.
(2) 3-Phosphonooxypyruvate <=> O-Phospho-L-serine. O-Phospho-L-serine + 2-Oxoglutarate <=> 3-Phosphonooxypyruvate + L-Glutamate (R04173, EC 2.6.1.52). Catalysed by phosphoserine aminotransferase: serC-1, serC-2.
(3) O-Phospho-L-serine <=> L-Serine. O-Phospho-L-serine + H2O <=> L-Serine + Orthophosphate (R00582, EC 3.1.3.3). Catalysed by phosphoserine phosphatase: serB (Cenrod_0448).

C10-C20 isoprenoid biosynthesis, bacteria (module M00364, partly present)
(1) Dimethylallyl diphosphate + Isopentenyl diphosphate <=> Geranyl diphosphate. Dimethylallyl diphosphate + Isopentenyl diphosphate <=> Diphosphate + Geranyl diphosphate (R01658, EC 2.5.1.1). Catalysed by farnesyl diphosphate synthase: ispA (Cenrod_2612).
(2) Geranyl diphosphate + Isopentenyl diphosphate <=> trans,trans-Farnesyl diphosphate. Geranyl diphosphate + Isopentenyl diphosphate <=> Diphosphate + trans,trans-Farnesyl diphosphate (R02003, EC 2.5.1.10). Catalysed by farnesyl diphosphate synthase: ispA.
(3) trans,trans-Farnesyl diphosphate + Isopentenyl diphosphate <=> Geranylgeranyl diphosphate. Reaction R02061. No gene is listed for this step.

Methionine degradation (module M00035, partly present)
(1) L-Methionine <=> S-Adenosyl-L-methionine. Orthophosphate + Diphosphate + S-Adenosyl-L-methionine <=> ATP + L-Methionine + H2O (R00177, EC 2.5.1.6). Catalysed by S-adenosylmethionine synthetase: metK (Cenrod_1248).
(2) S-Adenosyl-L-methionine <=> S-Adenosyl-L-homocysteine. Reaction R04858. No gene is listed for this step.
(3) S-Adenosyl-L-homocysteine <=> L-Homocysteine. S-Adenosyl-L-homocysteine + H2O <=> Adenosine + L-Homocysteine (R00192, EC 3.13.2.1). Catalysed by adenosylhomocysteinase: ahcY (Cenrod_1511).
(4) L-Serine + L-Homocysteine <=> L-Cystathionine. Reaction R01290. No gene is listed for this step.

Polyamine biosynthesis, arginine => agmatine => putrescine => spermidine (module M00133, partly present)
(1) L-Arginine <=> Agmatine. L-Arginine <=> Agmatine + CO2 (R00566, EC 4.1.1.19). Catalysed by arginine decarboxylase: ldcC (Cenrod_0364).
(2) Agmatine <=> Putrescine. Reaction R01157. No gene is listed for this step.
(3) New starting compound: S-Adenosyl-L-methionine <=> S-Adenosylmethioninamine. Reaction R00178. No gene is listed for this step.
(4) S-Adenosylmethioninamine + Putrescine <=> Spermidine. S-Adenosylmethioninamine + Putrescine <=> 5'-Methylthioadenosine + Spermidine (R01920, EC 2.5.1.16). Catalysed by spermidine synthase: Cenrod_1993.

Acylglycerol degradation (module M00098, partly present)
(1) Triacylglycerol <=> 1,2-Diacyl-sn-glycerol. Triacylglycerol + H2O <=> 1,2-Diacyl-sn-glycerol + Fatty acid (R02250, EC 3.1.1.3). Catalysed by triacylglycerol lipase: Cenrod_0544.
(2) 1,2-Diacyl-sn-glycerol <=> 1-Acylglycerol. 1,2-Diacyl-sn-glycerol + H2O <=> 1-Acylglycerol + Fatty acid (R02687, EC 3.1.1.3). Catalysed by triacylglycerol lipase: Cenrod_0544.
(3) 1-Acylglycerol <=> Glycerol. Reaction R01351. No gene is listed for this step.

Guanine ribonucleotide degradation, GMP => Urate (module M00959, partly present)
(1) GMP <=> Guanosine. GMP + H2O <=> Guanosine + Orthophosphate (R01227, EC 3.1.3.5). Catalysed by 5'-nucleotidase: Cenrod_1738; 5'/3'-nucleotidase: Cenrod_1482.
(2) Guanosine <=> Guanine. Guanosine + Orthophosphate <=> Guanine + alpha-D-Ribose 1-phosphate (R02147, EC 2.4.2.1). Catalysed by purine-nucleoside/S-methyl-5'-thioadenosine phosphorylase / adenosine deaminase: Cenrod_2595.
(3) Guanine <=> Xanthine. Reaction R01676. No gene is listed for this step.
(4) Xanthine <=> Urate. Reaction R02103 or R02107. No gene is listed for this step.

GDP-DDmanHep biosynthesis, sedoheptulose-7P => GDP-DDmanHep (module M01028, partly present)
(1) Sedoheptulose 7-phosphate <=> D-glycero-alpha-D-manno-Heptose 7-phosphate (R09769, EC 5.3.1.28). Catalysed by D-sedoheptulose 7-phosphate isomerase: gmhA.
(2) D-glycero-alpha-D-manno-Heptose 7-phosphate <=> D-glycero-alpha-D-manno-Heptose 1,7-bisphosphate. Reaction R09770. No gene is listed for this step.
(3) D-glycero-alpha-D-manno-Heptose 1,7-bisphosphate <=> D-glycero-alpha-D-manno-Heptose 1-phosphate. D-glycero-alpha-D-manno-Heptose 1,7-bisphosphate + H2O <=> D-glycero-alpha-D-manno-Heptose 1-phosphate + Orthophosphate (R09771, EC 3.1.3.83). Catalysed by D-glycero-D-manno-heptose 1,7-bisphosphate phosphatase: gmhB.
(4) D-glycero-alpha-D-manno-Heptose 1-phosphate <=> GDP-D-glycero-alpha-D-manno-heptose. Reaction R09772. No gene is listed for this step.

Further reactions
* 2-Oxoglutarate <=> L-Glutamate. L-Glutamate + NADP+ + H2O <=> 2-Oxoglutarate + Ammonia + NADPH + H+ (R00248, EC 1.4.1.13, 1.4.1.4). Catalysed by glutamate dehydrogenase (NADP+): gdhA (Cenrod_0775); glutamate synthase (NADPH) large chain: gltB (Cenrod_1616); glutamate synthase (NADPH) small chain: gltD (Cenrod_1615).
* D-Erythrose 4-phosphate + Glycerone phosphate <=> Sedoheptulose 1,7-bisphosphate. Sedoheptulose 1,7-bisphosphate <=> Glycerone phosphate + D-Erythrose 4-phosphate (R01829, EC 4.1.2.13). Catalysed by fructose-bisphosphate aldolase, class II: fbaA.
* 5'-Methylthioadenosine <=> S-Methyl-5-thio-D-ribose 1-phosphate. 5'-Methylthioadenosine + Orthophosphate <=> Adenine + S-Methyl-5-thio-D-ribose 1-phosphate (R01402, EC 2.4.2.28). Catalysed by purine-nucleoside/S-methyl-5'-thioadenosine phosphorylase / adenosine deaminase: Cenrod_2595.
* 4-Methylthio-2-oxobutanoic acid <=> L-Methionine. 4-Methylthio-2-oxobutanoic acid + L-Glutamate <=> L-Methionine + 2-Oxoglutarate (R07396, EC 2.6.1.57). Catalysed by aromatic-amino-acid transaminase: tyrB.
* Uroporphyrinogen III <=> Precorrin 2. 2 S-Adenosyl-L-methionine + Uroporphyrinogen III <=> 2 S-Adenosyl-L-homocysteine + Precorrin 2 (R03194, EC 2.1.1.107). Catalysed by uroporphyrin-III C-methyltransferase: hemX (Cenrod_1752).
* Geranylgeranyl diphosphate <=> Prephytoene diphosphate. 2 Geranylgeranyl diphosphate <=> Diphosphate + Prephytoene diphosphate (R02065, EC 2.5.1.32). Catalysed by 15-cis-phytoene synthase: crtB (Cenrod_1402).
* Prephytoene diphosphate <=> 15-cis-Phytoene. Prephytoene diphosphate <=> Diphosphate + 15-cis-Phytoene (R04218, EC 2.5.1.32). Catalysed by 15-cis-phytoene synthase: crtB.
* trans-Anhydromevalonate 5-phosphate <=> Isopentenyl phosphate. trans-Anhydromevalonate 5-phosphate <=> Isopentenyl phosphate + CO2 (R12895, EC 4.1.1.126). Catalysed by flavin prenyltransferase: ubiX.
* L-2-Aminoadipate <=> 2-Oxoadipate. L-2-Aminoadipate + 2-Oxoglutarate <=> 2-Oxoadipate + L-Glutamate (R01939, EC 2.6.1.39). Catalysed by 2-aminoadipate transaminase: Cenrod_0998.
* alpha-D-Glucose 6-phosphate <=> beta-D-Glucose 6-phosphate (R02739, EC 5.3.1.9). Catalysed by glucose-6-phosphate isomerase: pgi.
* 2-Phosphoglycolate <=> Glycolate. 2-Phosphoglycolate + H2O <=> Glycolate + Orthophosphate (R01334, EC 3.1.3.18). Catalysed by phosphoglycolate phosphatase: Cenrod_2150.
* Glyoxylate + L-Glutamate <=> 2-Oxoglutarate + Glycine. Glycine + 2-Oxoglutarate <=> Glyoxylate + L-Glutamate (R00372, EC 2.6.1.-). Catalysed by 2-aminoadipate transaminase: Cenrod_0998.
* Glyoxylate <=> Glycine. L-Alanine + Glyoxylate <=> Pyruvate + Glycine (R00369, EC 2.6.1.-). Catalysed by 2-aminoadipate transaminase: Cenrod_0998.
* Demethylmenaquinol <=> Menaquinol. Demethylmenaquinol + S-Adenosyl-L-methionine <=> Menaquinol + S-Adenosyl-L-homocysteine (R09736, EC 2.1.1.163). Catalysed by demethylmenaquinone methyltransferase / 2-methoxy-6-polyprenyl-1,4-benzoquinol methylase: ubiE.
* Cob(II)yrinate a,c diamide <=> Adenosyl cobyrinate a,c diamide. 2 ATP + 2 Cob(II)yrinate a,c diamide + [Reduced NADPH---hemoprotein reductase] <=> 2 Triphosphate + 2 Adenosyl cobyrinate a,c diamide + [Oxidized NADPH---hemoprotein reductase] (R12184, EC 2.5.1.17). Catalysed by cob(I)alamin adenosyltransferase: cobO (Cenrod_2373).
* Adenosyl cobyrinate hexaamide <=> Adenosyl cobinamide. ATP + Adenosyl cobyrinate hexaamide + (R)-1-Aminopropan-2-ol <=> ADP + Orthophosphate + Adenosyl cobinamide (R07302, EC 6.3.1.10). Catalysed by adenosylcobinamide-phosphate synthase: cbiB (Cenrod_1831).
* Adenosyl cobyrinate hexaamide <=> Adenosyl cobinamide phosphate. Adenosyl cobyrinate hexaamide + D-1-Aminopropan-2-ol O-phosphate + ATP <=> Adenosyl cobinamide phosphate + ADP + Orthophosphate (R06529, EC 6.3.1.10). Catalysed by adenosylcobinamide-phosphate synthase: cbiB.
* Coproporphyrin III <=> Fe-coproporphyrin III. Fe-coproporphyrin III + 2 H+ <=> Coproporphyrin III + Fe2+ (R11329, EC 4.99.1.9). Catalysed by protoporphyrin/coproporphyrin ferrochelatase: hemH.
* (Z)-But-2-ene-1,2,3-tricarboxylate <=> (2S,3R)-3-Hydroxybutane-1,2,3-tricarboxylate. (2S,3R)-3-Hydroxybutane-1,2,3-tricarboxylate <=> (Z)-But-2-ene-1,2,3-tricarboxylate + H2O (R04425, EC 4.2.1.99). Catalysed by aconitate hydratase 2 / 2-methylisocitrate dehydratase: acnB.
* L-Leucine <=> 4-Methyl-2-oxopentanoate. L-Leucine + 2-Oxoglutarate <=> 4-Methyl-2-oxopentanoate + L-Glutamate (R01090, EC 2.6.1.42). Catalysed by branched-chain amino acid aminotransferase: ilvE.
* Pyruvate <=> L-Alanine. L-Alanine + 2-Oxoglutarate <=> Pyruvate + L-Glutamate (R00258, EC 2.6.1.2). Catalysed by alanine-synthesizing transaminase: alaA (Cenrod_0688).
* Coenzyme M 7-mercaptoheptanoylthreonine-phosphate heterodisulfide <=> Coenzyme B + Coenzyme M. Coenzyme B + Coenzyme M + 2 Oxidized ferredoxin <=> Coenzyme M 7-mercaptoheptanoylthreonine-phosphate heterodisulfide + 2 Reduced ferredoxin + 2 H+ (R11931, EC 1.8.7.3). Catalysed by heterodisulfide reductase subunit A2: hdrA (Cenrod_2147).
* Coenzyme M 7-mercaptoheptanoylthreonine-phosphate heterodisulfide <=> Coenzyme B + Coenzyme M. Coenzyme B + Coenzyme M + 2 Coenzyme F420 + 2 Reduced ferredoxin + 2 H+ <=> Coenzyme M 7-mercaptoheptanoylthreonine-phosphate heterodisulfide + 2 Reduced coenzyme F420 + 2 Oxidized ferredoxin (R11928, EC 1.8.98.4). Catalysed by heterodisulfide reductase subunit A2: hdrA.
* Coenzyme M 7-mercaptoheptanoylthreonine-phosphate heterodisulfide <=> Coenzyme B + Coenzyme M. Coenzyme B + Coenzyme M + 2 Reduced ferredoxin + 2 H+ <=> Coenzyme M 7-mercaptoheptanoylthreonine-phosphate heterodisulfide + 2 Oxidized ferredoxin + 2 Hydrogen (R11943, EC 1.8.98.5). Catalysed by heterodisulfide reductase subunit A2: hdrA; F420-non-reducing hydrogenase large subunit: mvhA (Cenrod_2145); F420-non-reducing hydrogenase iron-sulfur subunit: mvhD (Cenrod_2148); F420-non-reducing hydrogenase small subunit: mvhG (Cenrod_2144).
* Coenzyme M 7-mercaptoheptanoylthreonine-phosphate heterodisulfide <=> Coenzyme B + Coenzyme M. Coenzyme B + Coenzyme M + 2 Reduced ferredoxin + 2 CO2 + 2 H+ <=> Coenzyme M 7-mercaptoheptanoylthreonine-phosphate heterodisulfide + 2 Oxidized ferredoxin + 2 Formate (R11944, EC 1.8.98.6). Catalysed by heterodisulfide reductase subunit A2: hdrA; F420-non-reducing hydrogenase iron-sulfur subunit: mvhD.
* Anthraniloyl-CoA <=> 2-Methylquinolin-4-ol. Anthraniloyl-CoA + 2 Malonyl-CoA <=> 2-Methylquinolin-4-ol + 3 CO2 + 3 CoA (R12049, EC 2.3.1.-). Catalysed by acyl carrier protein: acpP (Cenrod_0762).
* Indoleglycerol phosphate <=> Indole. Indoleglycerol phosphate <=> Indole + D-Glyceraldehyde 3-phosphate (R02340, EC 4.2.1.20). Catalysed by tryptophan synthase alpha chain: trpA; tryptophan synthase beta chain: trpB.
* 5,10-Methylenetetrahydrofolate <=> 5-Methyltetrahydrofolate. 5-Methyltetrahydrofolate + NAD+ <=> 5,10-Methylenetetrahydrofolate + NADH + H+ (R07168, EC 1.5.1.54). Catalysed by methylenetetrahydrofolate reductase (NADH): metF (Cenrod_1513).
* Thiamin monophosphate <=> Thiamine. Thiamin monophosphate + H2O <=> Thiamine + Orthophosphate (R02135, EC 3.1.3.100). Catalysed by ribosome biogenesis GTPase / thiamine phosphate phosphatase: Cenrod_1832.
* UDP-N-acetyl-alpha-D-glucosamine <=> UDP-2-acetamido-4-dehydro-2,6-dideoxyglucose. UDP-N-acetyl-alpha-D-glucosamine <=> UDP-2-acetamido-4-dehydro-2,6-dideoxyglucose + H2O (R10266, EC 4.2.1.135). Catalysed by UDP-N-acetylglucosamine 4,6-dehydratase: Cenrod_1797.
* L-Threonine <=> 2-Oxobutanoate. L-Threonine <=> 2-Oxobutanoate + Ammonia (R00996, EC 4.3.1.19). Catalysed by threonine dehydratase: tdcB (Cenrod_1739).
* Ammonia <=> L-Glutamine. ATP + L-Glutamate + Ammonia <=> ADP + Orthophosphate + L-Glutamine (R00253, EC 6.3.1.2). Catalysed by glutamine synthetase: glnA (Cenrod_0904).
* (2R)-3-Sulfolactate <=> 3-Sulfopyruvate. (2R)-3-Sulfolactate + NAD+ <=> 3-Sulfopyruvate + NADH + H+ (R07136, EC 1.1.1.37). Catalysed by malate dehydrogenase: mdh.
* L-Serine <=> Pyruvate. L-Serine <=> Pyruvate + Ammonia (R00220, EC 4.3.1.19). Catalysed by threonine dehydratase: tdcB.
* L-Glutamate + L-Cysteine <=> gamma-L-Glutamyl-L-cysteine. ATP + L-Glutamate + L-Cysteine <=> ADP + Orthophosphate + gamma-L-Glutamyl-L-cysteine (R00894, EC 6.3.2.2). Catalysed by glutamate---cysteine ligase: gshA (Cenrod_1534); glutamate---cysteine ligase / carboxylate-amine ligase: Cenrod_0538.
* 1D-myo-Inositol 3-phosphate <=> myo-Inositol. 1D-myo-Inositol 3-phosphate + H2O <=> myo-Inositol + Orthophosphate (R01187, EC 3.1.3.25). Catalysed by myo-inositol-1(or 4)-monophosphatase: Cenrod_0307.
* (S)-Malate <=> Pyruvate + CO2. (S)-Malate + NADP+ <=> Pyruvate + CO2 + NADPH + H+ (R00216, EC 1.1.1.40). Catalysed by malate dehydrogenase (oxaloacetate-decarboxylating)(NADP+): Cenrod_1451.
* UDP-alpha-D-galactose <=> UDP-glucose. UDP-glucose <=> UDP-alpha-D-galactose (R00291, EC 5.1.3.2). Catalysed by UDP-glucose 4-epimerase: rfbB-1 (Cenrod_0015), galE (Cenrod_0850).
* 1-Acyl-sn-glycerol 3-phosphate <=> Phosphatidate. Phosphatidate + CoA <=> 1-Acyl-sn-glycerol 3-phosphate + Acyl-CoA (R02241, EC 2.3.1.51). Catalysed by 1-acyl-sn-glycerol-3-phosphate acyltransferase: plsC (Cenrod_0411).
* (S)-1-Pyrroline-5-carboxylate <=> L-Proline. L-Proline + NAD+ <=> (S)-1-Pyrroline-5-carboxylate + NADH + H+ (R01248, EC 1.5.1.2). Catalysed by pyrroline-5-carboxylate reductase: proC.
* Prephenate <=> L-Arogenate. Oxaloacetate + L-Arogenate <=> L-Aspartate + Prephenate (R01731, EC 2.6.1.57). Catalysed by aromatic-amino-acid transaminase: tyrB.
* alpha-D-Glucose 6-phosphate <=> D-Glucose 1-phosphate. D-Glucose 1-phosphate <=> alpha-D-Glucose 6-phosphate (R00959, EC 5.4.2.2). Catalysed by phosphoglucomutase: pgm.
* L-Arogenate <=> L-Phenylalanine. L-Arogenate <=> L-Phenylalanine + H2O + CO2 (R00691, EC 4.2.1.51). Catalysed by chorismate mutase / prephenate dehydratase: pheA.
* UDP-glucuronate <=> UDP-D-xylose. UDP-glucuronate <=> UDP-D-xylose + CO2 (R01384, EC 4.1.1.35). Catalysed by UDP-glucuronate decarboxylase: rfbB-3 (Cenrod_2085).
* N,N'-Diacetyllegionaminate <=> CMP-N,N'-diacetyllegionaminate. CTP + N,N'-Diacetyllegionaminate <=> CMP-N,N'-diacetyllegionaminate + Diphosphate (R10182, EC 2.7.7.82). Catalysed by CMP-N,N'-diacetyllegionaminic acid synthase: neuA (Cenrod_0010).
* GDP-4-dehydro-6-deoxy-D-mannose <=> GDP-L-fucose. GDP-L-fucose + NADP+ <=> GDP-4-dehydro-6-deoxy-D-mannose + NADPH + H+ (R05692, EC 1.1.1.271). Catalysed by GDP-L-fucose synthase: fcl (Cenrod_2607).
* UDP-N-acetyl-alpha-D-glucosamine <=> UDP-N-acetyl-D-mannosamine (R00420, EC 5.1.3.14). Catalysed by UDP-N-acetylglucosamine 2-epimerase (non-hydrolysing): wecB-2 (Cenrod_0496).
* Ubiquinone + NADH + H+ => Ubiquinol + NAD+. Ubiquinone + NADH + H+ + 4 H+ <=> Ubiquinol + NAD+ + 4 H+ (R11945, EC 7.1.1.2). Catalysed by NADH-quinone oxidoreductase subunit A: nuoA (Cenrod_1705); NADH-quinone oxidoreductase subunit B: nuoB (Cenrod_1704); NADH-quinone oxidoreductase subunit C: nuoC (Cenrod_1703); NADH-quinone oxidoreductase subunit D: nuoD (Cenrod_1702); NADH-quinone oxidoreductase subunit E: nuoE (Cenrod_1701); NADH-quinone oxidoreductase subunit F: nuoF (Cenrod_1700); NADH-quinone oxidoreductase subunit G: nuoG (Cenrod_1699); NADH-quinone oxidoreductase subunit H: nuoH (Cenrod_1698); NADH-quinone oxidoreductase subunit I: nuoI (Cenrod_1697); NADH-quinone oxidoreductase subunit J: nuoJ (Cenrod_1695); NADH-quinone oxidoreductase subunit K: nuoK (Cenrod_1694); NADH-quinone oxidoreductase subunit L: nuoL (Cenrod_1693); NADH-quinone oxidoreductase subunit M: nuoM (Cenrod_1692); NADH-quinone oxidoreductase subunit N: nuoN (Cenrod_1691).
* D-Ribose 5-phosphate <=> 5-Phospho-alpha-D-ribose 1-diphosphate. ATP + D-Ribose 5-phosphate <=> AMP + 5-Phospho-alpha-D-ribose 1-diphosphate (R01049, EC 2.7.6.1). Catalysed by ribose-phosphate pyrophosphokinase: prsA (Cenrod_1171).
* 2-Oxoadipate <=> Glutaryl-CoA. 2-Oxoadipate + CoA + NAD+ <=> Glutaryl-CoA + CO2 + NADH + H+ (R01933, EC 1.2.1.-). Catalysed by dihydrolipoyl dehydrogenase: Cenrod_0303; 2-oxoglutarate dehydrogenase E2 component (dihydrolipoamide succinyltransferase): sucB.
* Malonyl-[acyl-carrier protein] + Hexadecanoyl-[acp] <=> 3-Oxostearoyl-[acp]. Hexadecanoyl-[acp] + Malonyl-[acyl-carrier protein] <=> 3-Oxostearoyl-[acp] + Acyl-carrier protein + CO2 (R07762, EC 2.3.1.179). Catalysed by 3-oxoacyl-[acyl-carrier-protein] synthase II: fabF.
* 3-Oxostearoyl-[acp] <=> (3R)-3-Hydroxyoctadecanoyl-[acyl-carrier protein]. 3-Oxostearoyl-[acp] + NADPH + H+ <=> (3R)-3-Hydroxyoctadecanoyl-[acyl-carrier protein] + NADP+ (R07763, EC 1.1.1.100). Catalysed by 3-oxoacyl-[acyl-carrier protein] reductase: fabG.
* (3R)-3-Hydroxyoctadecanoyl-[acyl-carrier protein] <=> (2E)-Octadecenoyl-[acp]. (3R)-3-Hydroxyoctadecanoyl-[acyl-carrier protein] <=> (2E)-Octadecenoyl-[acp] + H2O (R07764, EC 2.3.1.-, 4.2.1.-). Catalysed by 3-hydroxyacyl-[acyl-carrier-protein] dehydratase: fabZ.
* (2E)-Octadecenoyl-[acp] <=> Octadecanoyl-[acyl-carrier protein]. (2E)-Octadecenoyl-[acp] + NADH + H+ <=> Octadecanoyl-[acyl-carrier protein] + NAD+ (R07765, EC 1.3.1.9). Catalysed by enoyl-[acyl-carrier protein] reductase I: fabI.
* CoA <=> Acyl-carrier protein. CoA + Apo-[acyl-carrier protein] <=> Adenosine 3',5'-bisphosphate + Acyl-carrier protein (R01625, EC 2.7.8.7). Catalysed by holo-[acyl-carrier protein] synthase: acpS (Cenrod_2521).
* Propanoyl-CoA <=> Propanoyl phosphate. Propanoyl-CoA + Orthophosphate <=> Propanoyl phosphate + CoA (R00921, EC 2.3.1.8). Catalysed by phosphate acetyltransferase: pta.
* L-Glutamate <=> L-Glutamine. L-Glutamine + H2O <=> L-Glutamate + Ammonia (R00256, EC 6.3.5.5). Catalysed by carbamoyl-phosphate synthase large subunit: carB; carbamoyl-phosphate synthase small subunit: carA.
* L-Glutamate <=> D-Glutamate (R00260, EC 5.1.1.3). Catalysed by glutamate racemase: murI (Cenrod_0337).
* 2-Oxoglutarate <=> L-Glutamate. 2 L-Glutamate + NADP+ <=> L-Glutamine + 2-Oxoglutarate + NADPH + H+ (R00114, EC 1.4.1.13). Catalysed by glutamate synthase (NADPH) large chain: gltB; glutamate synthase (NADPH) small chain: gltD.
* Pyruvate <=> L-Cysteine. L-Cysteine + H2O <=> Hydrogen sulfide + Pyruvate + Ammonia (R00782, EC 4.4.1.13). Catalysed by cysteine-S-conjugate beta-lyase: metC.
* L-Cystine <=> Thiocysteine. L-Cystine + H2O <=> Pyruvate + Ammonia + Thiocysteine (R02408, EC 4.4.1.13). Catalysed by cysteine-S-conjugate beta-lyase: metC.
* L-Cysteate <=> Pyruvate. L-Cysteate + H2O <=> Pyruvate + HSO3- + Ammonia (R07634, EC 4.4.1.25). Catalysed by L-cysteate sulfo-lyase: dcyD (Cenrod_1469).
* D-Alanine <=> D-Alanyl-D-alanine. ATP + 2 D-Alanine <=> ADP + Orthophosphate + D-Alanyl-D-alanine (R01150, EC 6.3.2.4). Catalysed by D-alanine-D-alanine ligase: ddl (Cenrod_0885).
* L-Cysteine + [Enzyme]-cysteine <=> [Enzyme]-S-sulfanylcysteine. [Enzyme]-cysteine + L-Cysteine <=> [Enzyme]-S-sulfanylcysteine + L-Alanine (R07460, EC 2.8.1.7). Catalysed by cysteine desulfurase: iscS (Cenrod_0923).
* Phosphoenolpyruvate <=> Pyruvate. Nucleoside triphosphate + Pyruvate <=> NDP + Phosphoenolpyruvate (R02320, EC 2.7.1.40). Catalysed by pyruvate kinase: pyk.
* Oxaloacetate <=> L-Aspartate. L-Aspartate + H2O + Oxygen <=> Oxaloacetate + Ammonia + Hydrogen peroxide (R00357, EC 1.4.3.16). Catalysed by L-aspartate oxidase: nadB.
* 2-Oxoglutarate <=> Succinyl-CoA. 2-Oxoglutarate + CoA + NAD+ <=> Succinyl-CoA + CO2 + NADH + H+ (R08549, EC 1.2.1.105). Catalysed by 2-oxoglutarate dehydrogenase E1 component: sucA; dihydrolipoyl dehydrogenase: Cenrod_0303; 2-oxoglutarate dehydrogenase E2 component (dihydrolipoamide succinyltransferase): sucB.
* L-Phenylalanine <=> 2-Phenylacetamide. L-Phenylalanine + Oxygen <=> 2-Phenylacetamide + CO2 (R00698, EC 1.11.1.21). Catalysed by catalase-peroxidase: katG (Cenrod_0449).
* Mandelonitrile <=> Prunasin. Prunasin + H2O <=> Mandelonitrile + D-Glucose (R02558, EC 3.2.1.21). Catalysed by beta-glucosidase: Cenrod_2092.
* Prunasin <=> Amygdalin. Prunasin + D-Glucose <=> Amygdalin + H2O (R02985, EC 3.2.1.21). Catalysed by beta-glucosidase: Cenrod_2092.
* Quercetin <=> Isoquercitrin. Isoquercitrin + H2O <=> Quercetin + beta-D-Glucose (R13065, EC 3.2.1.21). Catalysed by beta-glucosidase: Cenrod_2092.
* 4-Coumaryl alcohol <=> p-Hydroxyphenyl lignin (R04007, EC 1.11.1.21). Catalysed by catalase-peroxidase: katG.
* Coniferyl alcohol <=> Guaiacyl lignin (R02596, EC 1.11.1.21). Catalysed by catalase-peroxidase: katG.
* Sinapyl alcohol <=> Syringyl lignin (R03919, EC 1.11.1.21). Catalysed by catalase-peroxidase: katG.
* Itaconate <=> Itaconyl-CoA. ATP + Itaconate + CoA <=> ADP + Orthophosphate + Itaconyl-CoA (R02404, EC 6.2.1.5). Catalysed by succinyl-CoA synthetase alpha subunit: sucD; succinyl-CoA synthetase beta subunit: sucC.
* D-Fructose 6-phosphate <=> D-Fructose 1,6-bisphosphate. Diphosphate + D-Fructose 6-phosphate <=> Orthophosphate + D-Fructose 1,6-bisphosphate (R00764, EC 2.7.1.90). Catalysed by ATP-dependent phosphofructokinase / diphosphate-dependent phosphofructokinase: pfk.
* GTP <=> Guanosine 3'-diphosphate 5'-triphosphate. ATP + GTP <=> AMP + Guanosine 3'-diphosphate 5'-triphosphate (R00429, EC 2.7.6.5). Catalysed by GTP pyrophosphokinase: relA-2 (Cenrod_2403); GTP diphosphokinase / guanosine-3',5'-bis(diphosphate) 3'-diphosphatase: relA-1 (Cenrod_0771), Cenrod_2494.
* Guanosine 3'-diphosphate 5'-triphosphate <=> Guanosine 3',5'-bis(diphosphate). Guanosine 3'-diphosphate 5'-triphosphate + H2O <=> Guanosine 3',5'-bis(diphosphate) + Orthophosphate (R03409, EC 3.6.1.11, 3.6.1.40). Catalysed by exopolyphosphatase / guanosine-5'-triphosphate,3'-diphosphate pyrophosphatase: ppx (Cenrod_0854).
* Guanosine 3',5'-bis(diphosphate) <=> GDP. Guanosine 3',5'-bis(diphosphate) + H2O <=> GDP + Diphosphate (R00336, EC 3.1.7.2). Catalysed by GTP diphosphokinase / guanosine-3',5'-bis(diphosphate) 3'-diphosphatase: relA-1, Cenrod_2494.
* GDP <=> GTP. GTP + Pyruvate <=> GDP + Phosphoenolpyruvate (R00430, EC 2.7.1.40). Catalysed by pyruvate kinase: pyk.
* GTP <=> 3',5'-Cyclic GMP. GTP <=> 3',5'-Cyclic GMP + Diphosphate (R00434, EC 4.6.1.1). Catalysed by adenylate cyclase: Cenrod_0675, Cenrod_1506, Cenrod_1988, Cenrod_2395.
* 3',5'-Cyclic GMP <=> GMP. 3',5'-Cyclic GMP + H2O <=> GMP (R01234, EC 3.1.4.17). Catalysed by 3',5'-cyclic-nucleotide phosphodiesterase: Cenrod_2553.
* Xanthosine 5'-phosphate <=> Xanthosine. Xanthosine 5'-phosphate + H2O <=> Xanthosine + Orthophosphate (R02719, EC 3.1.3.5). Catalysed by 5'-nucleotidase: Cenrod_1738; 5'/3'-nucleotidase: Cenrod_1482.
* dGTP <=> dGMP. dGTP + H2O <=> dGMP + Diphosphate (R01855, EC 3.6.1.-). Catalysed by XTP/dITP diphosphohydrolase: Cenrod_0752.
* Deoxyguanosine <=> dGMP. dGMP + H2O <=> Deoxyguanosine + Orthophosphate (R01968, EC 3.1.3.5). Catalysed by 5'-nucleotidase: Cenrod_1738; 5'/3'-nucleotidase: Cenrod_1482.
* Dihydrofolate <=> Folate. Dihydrofolate + NAD+ <=> Folate + NADH + H+ (R02235, EC 1.5.1.3). Catalysed by dihydrofolate reductase: folA.
* Folate <=> Tetrahydrofolate. Tetrahydrofolate + 2 NAD+ <=> Folate + 2 NADH + 2 H+ (R00937, EC 1.5.1.3). Catalysed by dihydrofolate reductase: folA.
* Tetrahydrofolate <=> 10-Formyltetrahydrofolate. 10-Formyltetrahydrofolate + H2O <=> Formate + Tetrahydrofolate (R00944, EC 3.5.1.10). Catalysed by formyltetrahydrofolate deformylase: purU (Cenrod_2319).
* Folinic acid <=> 5,10-Methenyltetrahydrofolate. ATP + Folinic acid + H+ <=> ADP + Orthophosphate + 5,10-Methenyltetrahydrofolate (R02301, EC 6.3.3.2). Catalysed by 5-formyltetrahydrofolate cyclo-ligase: Cenrod_1928.
* Tetrahydrofolate <=> 10-Formyltetrahydrofolate. L-Methionyl-tRNA + 10-Formyltetrahydrofolate <=> Tetrahydrofolate + N-Formylmethionyl-tRNA (R03940, EC 2.1.2.9). Catalysed by methionyl-tRNA formyltransferase: fmt (Cenrod_1777).
* Tetrahydrofolate <=> 5,10-Methenyltetrahydrofolate. 5'-Phosphoribosylglycinamide + 5,10-Methenyltetrahydrofolate + H2O <=> 5'-Phosphoribosyl-N-formylglycinamide + Tetrahydrofolate (R04326, EC 2.1.2.2). Catalysed by phosphoribosylglycinamide formyltransferase 1: purN.
* Folate <=> Tetrahydrofolate. Tetrahydrofolate + 2 NADP+ <=> Folate + 2 NADPH + 2 H+ (R00940, EC 1.5.1.3). Catalysed by dihydrofolate reductase: folA.
* Dihydrofolate <=> Folate. Dihydrofolate + NADP+ <=> Folate + NADPH + H+ (R02236, EC 1.5.1.3). Catalysed by dihydrofolate reductase: folA.
* L-Methionine <=> Methanethiol. O-Acetyl-L-homoserine + Methanethiol <=> L-Methionine + Acetate (R00651, EC 2.5.1.49). Catalysed by O-acetylhomoserine (thiol)-lyase: metY (Cenrod_1128).
* P1,P4-Bis(5'-adenosyl)tetraphosphate <=> ADP. P1,P4-Bis(5'-adenosyl)tetraphosphate + H2O <=> 2 ADP (R00125, EC 3.6.1.41). Catalysed by bis(5'-nucleosyl)-tetraphosphatase (symmetrical): apaH (Cenrod_1185).
* Adenosine <=> Adenine. Adenosine + Orthophosphate <=> Adenine + alpha-D-Ribose 1-phosphate (R01561, EC 2.4.2.1). Catalysed by purine-nucleoside/S-methyl-5'-thioadenosine phosphorylase / adenosine deaminase: Cenrod_2595.
* ATP <=> 3',5'-Cyclic AMP. ATP <=> 3',5'-Cyclic AMP + Diphosphate (R00089, EC 4.6.1.1). Catalysed by adenylate cyclase: Cenrod_0675, Cenrod_1506, Cenrod_1988, Cenrod_2395.
* 3',5'-Cyclic AMP <=> AMP. 3',5'-Cyclic AMP + H2O <=> AMP (R00191, EC 3.1.4.17). Catalysed by 3',5'-cyclic-nucleotide phosphodiesterase: Cenrod_2553.
* dATP <=> dADP. dATP + Pyruvate <=> dADP + Phosphoenolpyruvate (R01138, EC 2.7.1.40). Catalysed by pyruvate kinase: pyk.
* dADP <=> dAMP. ATP + dAMP <=> ADP + dADP (R01547, EC 2.7.4.3). Catalysed by adenylate kinase: adk.
* dAMP <=> Deoxyadenosine. dAMP + H2O <=> Deoxyadenosine + Orthophosphate (R02088, EC 3.1.3.5). Catalysed by 5'-nucleotidase: Cenrod_1738; 5'/3'-nucleotidase: Cenrod_1482.
* Deoxyadenosine <=> Deoxyinosine. Deoxyadenosine + H2O <=> Deoxyinosine + Ammonia (R02556, EC 3.5.4.4). Catalysed by adenosine deaminase: add.
* Cob(I)yrinate a,c diamide <=> Adenosyl cobyrinate a,c diamide. Cob(I)yrinate a,c diamide + ATP <=> Adenosyl cobyrinate a,c diamide + Triphosphate (R05220, EC 2.5.1.17). Catalysed by cob(I)alamin adenosyltransferase: cobO.
* IMP <=> GMP. IMP + Ammonia + NADP+ <=> GMP + NADPH + H+ (R01134, EC 1.7.1.7). Catalysed by GMP reductase: guaC (Cenrod_2322).
